Pantothenate and CoA biosynthesis - Nitratiruptor sp. YY08-10
KEGG pathway nih00770
Organism: Nitratiruptor sp. YY08-10 (Prokaryotes > Bacteria > Campylobacterota > Nitratiruptor)
Projected from a reference pathway through KEGG orthologs, so not all of it need apply to this organism.
Only part of this genome's gene assignments is listed here.
Class: Metabolism > Metabolism of cofactors and vitamins

Reactions:
  (R)-2,3-Dihydroxy-3-methylbutanoate => 3-Methyl-2-oxobutanoic acid. (R)-2,3-Dihydroxy-3-methylbutanoate <=> 3-Methyl-2-oxobutanoic acid + H2O (R04441, EC 4.2.1.9). Catalysed by dihydroxy-acid dehydratase: NitYY0810_C0124.

Modules complete in this genome:
  Valine/isoleucine biosynthesis, pyruvate => valine / 2-oxobutanoate => isoleucine (M00019)
